Fructose and mannose metabolism - Rhizobium sp. 11515TR
KEGG pathway rhr00051
Organism: Rhizobium sp. 11515TR (Prokaryotes > Bacteria > Alphaproteobacteria > Rhizobium)
Projected from a reference pathway through KEGG orthologs, so not all of it need apply to this organism.
Class: Metabolism > Carbohydrate metabolism

[GDP-Man biosynthesis, Man => GDP-Man (module M01015, partly present)]
1) D-Mannose => D-Mannose 6-phosphate. Reaction R01326. No gene is listed for this step.
2) D-Mannose 6-phosphate <=> D-Mannose 1-phosphate (R01818, EC 5.4.2.8). Catalysed by phosphomannomutase: CKA34_04575.
3) D-Mannose 1-phosphate => GDP-mannose. GTP + D-Mannose 1-phosphate <=> Diphosphate + GDP-mannose (R00885, EC 2.7.7.13). Catalysed by mannose-1-phosphate guanylyltransferase: CKA34_18095.

[Further reactions]
D-Fructose => D-Fructose 6-phosphate. ATP + D-Fructose <=> ADP + D-Fructose 6-phosphate (R00760, EC 2.7.1.4). Catalysed by fructokinase: CKA34_05815.
D-Fructose 1,6-bisphosphate => D-Fructose 6-phosphate. D-Fructose 1,6-bisphosphate + H2O <=> D-Fructose 6-phosphate + Orthophosphate (R00762, EC 3.1.3.11). Catalysed by fructose-1,6-bisphosphatase I: CKA34_29010.
D-Fructose 6-phosphate <=> D-Fructose 1,6-bisphosphate. Diphosphate + D-Fructose 6-phosphate <=> Orthophosphate + D-Fructose 1,6-bisphosphate (R00764, EC 2.7.1.90). Catalysed by diphosphate-dependent phosphofructokinase: CKA34_14835.
D-Fructose 1,6-bisphosphate <=> D-Glyceraldehyde 3-phosphate. D-Fructose 1,6-bisphosphate <=> Glycerone phosphate + D-Glyceraldehyde 3-phosphate (R01068, EC 4.1.2.13). Catalysed by fructose-bisphosphate aldolase, class I: CKA34_17660; fructose-bisphosphate aldolase, class II: CKA34_19780.
D-Glyceraldehyde 3-phosphate <=> Glycerone phosphate (R01015, EC 5.3.1.1). Catalysed by triosephosphate isomerase (TIM): CKA34_29390.
D-Fructose 1-phosphate <=> Glycerone phosphate + D-Glyceraldehyde (R02568, EC 4.1.2.13). Catalysed by fructose-bisphosphate aldolase, class I: CKA34_17660; fructose-bisphosphate aldolase, class II: CKA34_19780.
D-Mannose => D-Mannose 6-phosphate. Protein N(pi)-phospho-L-histidine + D-Mannose <=> Protein histidine + D-Mannose 6-phosphate (R02630, EC 2.7.1.191). Catalysed by mannose PTS system EIIA component: CKA34_03020.
L-Rhamnose <=> L-Rhamnulose (R02437, EC 5.3.1.14). Catalysed by L-rhamnose isomerase / sugar isomerase: rhaI (CKA34_22865).
L-Rhamnonate => 2-Dehydro-3-deoxy-L-rhamnonate. L-Rhamnonate <=> 2-Dehydro-3-deoxy-L-rhamnonate + H2O (R03774, EC 4.2.1.90). Catalysed by L-rhamnonate dehydratase: CKA34_19605.
alpha-D-Glucose <=> D-Fructose (R00878, EC 5.3.1.5). Catalysed by xylose isomerase: xylA (CKA34_18405).
L-Fuculose 1-phosphate => (S)-Lactaldehyde + Glycerone phosphate. L-Fuculose 1-phosphate <=> Glycerone phosphate + (S)-Lactaldehyde (R02262, EC 4.1.2.17). Catalysed by L-fuculose-phosphate aldolase: CKA34_25160.
L-Fucose => L-Fucono-1,5-lactone. L-Fucose + NAD+ <=> L-Fucono-1,5-lactone + NADH + H+ (R08926, EC 1.1.1.122). Catalysed by D-threo-aldose 1-dehydrogenase: CKA34_23760.
L-Fuconate => 2-Dehydro-3-deoxy-L-fuconate. L-Fuconate <=> 2-Dehydro-3-deoxy-L-fuconate + H2O (R03688, EC 4.2.1.68). Catalysed by L-fuconate dehydratase: CKA34_17265.
2-Dehydro-3-deoxy-L-fuconate => 2,4-Diketo-3-deoxy-L-fuconate. 2-Dehydro-3-deoxy-L-fuconate + NAD+ <=> 2,4-Diketo-3-deoxy-L-fuconate + NADH + H+ (R10690, EC 1.1.1.434). Catalysed by 2-dehydro-3-deoxy-L-fuconate 4-dehydrogenase: CKA34_18515.
D-Mannitol 1-phosphate <=> Mannitol. D-Mannitol 1-phosphate + H2O <=> Mannitol + Orthophosphate (R02167, EC 3.1.3.22). Catalysed by mannitol-1-/sugar-/sorbitol-6-phosphatase: CKA34_17570, CKA34_20145.
